# Metabolic pathways - Opisthorchis viverrini (Southeast Asian liver fluke) (part 4 of 6)
KEGG pathway ovi01100
Organism: Opisthorchis viverrini (Southeast Asian liver fluke) (Eukaryotes > Animals > other Protostomes > Flatworms)
The steps and any description are KEGG's general ones. This genome's genes are matched to them by orthology.
Only part of this genome's gene assignments is listed here.

## Further reactions
- Phosphatidylserine <=> Phosphatidylethanolamine. Phosphatidylserine <=> Phosphatidylethanolamine + CO2 (R02055, EC 4.1.1.65). Catalysed by phosphatidylserine decarboxylase: T265_01221, T265_08027.
- L-Glutamate 5-semialdehyde <=> L-Glutamate. L-Glutamate 5-semialdehyde + NADP+ + H2O <=> L-Glutamate + NADPH + H+ (R13148, EC 1.2.1.88). Catalysed by 1-pyrroline-5-carboxylate dehydrogenase: T265_05082.
- D-Mannose <=> D-Mannose 6-phosphate. ATP + D-Mannose <=> ADP + D-Mannose 6-phosphate (R01326, EC 2.7.1.1). Catalysed by hexokinase: T265_02773, T265_14585.
- N-Acylsphingosine <=> Glucosylceramide. UDP-glucose + N-Acylsphingosine <=> UDP + Glucosylceramide (R01497, EC 2.4.1.80). Catalysed by ceramide glucosyltransferase: T265_08039.
- Choline <=> Betaine aldehyde. Choline + Acceptor <=> Betaine aldehyde + Reduced acceptor (R01025, EC 1.1.99.1). Catalysed by choline dehydrogenase: T265_01605.
- Lc3Cer <=> Paragloboside. UDP-D-galactose + Lc3Cer <=> UDP + Paragloboside (R05977, EC 2.4.1.-). Catalysed by beta-1,4-galactosyltransferase 2: T265_05578, T265_09073.
- Hexadecanoic acid <=> Palmitoyl-CoA. ATP + Hexadecanoic acid + CoA <=> AMP + Palmitoyl-CoA + Diphosphate (R01280, EC 6.2.1.3). Catalysed by long-chain-fatty-acid---CoA ligase: T265_02085, T265_03745, T265_07546, T265_07956, T265_13191, T265_14318, T265_14738.
- Ubiquinone + NADH + H+ => Ubiquinol + NAD+. Ubiquinone + NADH + H+ + 4 H+ <=> Ubiquinol + NAD+ + 4 H+ (R11945, EC 7.1.1.2). Catalysed by NADH dehydrogenase (ubiquinone) Fe-S protein 1: T265_12805; NADH dehydrogenase (ubiquinone) Fe-S protein 2: T265_09475; NADH dehydrogenase (ubiquinone) Fe-S protein 3: T265_07278; NADH dehydrogenase (ubiquinone) Fe-S protein 7: T265_10305; NADH dehydrogenase (ubiquinone) Fe-S protein 8: T265_05723; NADH dehydrogenase (ubiquinone) flavoprotein 1: T265_08967; NADH dehydrogenase (ubiquinone) flavoprotein 2: T265_07698.
- Ubiquinone + Succinate <=> Ubiquinol + Fumarate (R13223, EC 1.3.5.1). Catalysed by succinate dehydrogenase (ubiquinone) flavoprotein subunit: T265_15668; succinate dehydrogenase (ubiquinone) iron-sulfur subunit: T265_01077.
- D-Ribose 5-phosphate <=> 5-Phospho-alpha-D-ribose 1-diphosphate. ATP + D-Ribose 5-phosphate <=> AMP + 5-Phospho-alpha-D-ribose 1-diphosphate (R01049, EC 2.7.6.1). Catalysed by ribose-phosphate pyrophosphokinase: T265_00315.
- (Glc)3 (GlcNAc)2 (Man)9 (PP-Dol)1 + Protein asparagine <=> Dolichyl diphosphate + (Glc)3 (GlcNAc)2 (Man)9 (Asn)1. Protein asparagine + G00008 <=> Dolichyl diphosphate + G00009 (R05976, EC 2.4.99.18). Catalysed by dolichyl-diphosphooligosaccharide---protein glycosyltransferase: T265_11205, T265_13897; dolichyl-diphosphooligosaccharide---protein glycosyltransferase subunit 1 (ribophorin I): T265_08784; dolichyl-diphosphooligosaccharide---protein glycosyltransferase subunit 2 (ribophorin II): T265_10187; dolichyl-diphosphooligosaccharide---protein glycosyltransferase subunit DDOST/WBP1: T265_09263.
- ADP + Orthophosphate <=> ATP + H2O. ATP + H2O <=> ADP + Orthophosphate (R00086, EC 3.6.1.15, 3.6.1.5). Catalysed by apyrase: T265_06976; nucleoside-triphosphatase: T265_07936.
- Malonyl-[acyl-carrier protein] + Hexadecanoyl-[acp] <=> 3-Oxostearoyl-[acp]. Hexadecanoyl-[acp] + Malonyl-[acyl-carrier protein] <=> 3-Oxostearoyl-[acp] + Acyl-carrier protein + CO2 (R07762, EC 2.3.1.179). Catalysed by 3-oxoacyl-[acyl-carrier-protein] synthase II: T265_14732.
- Hexadecanoic acid <=> Palmitoyl-CoA. Palmitoyl-CoA + H2O <=> CoA + Hexadecanoic acid (R01274, EC 3.1.2.22). Catalysed by palmitoyl-protein thioesterase: T265_08176.
- Palmitoyl-CoA + Retinol <=> CoA + Retinyl palmitate (R02367, EC 2.3.1.76). Catalysed by diacylglycerol O-acyltransferase 1: T265_00228.
- Retinol <=> Retinal. Retinol + NAD+ <=> Retinal + NADH + H+ (R02124, EC 1.1.1.1, 1.1.1.105). Catalysed by S-(hydroxymethyl)glutathione dehydrogenase / alcohol dehydrogenase: T265_02455; all-trans-retinol dehydrogenase (NAD+): T265_01173.
- Links Retinol and Retinyl ester. Acyl-CoA + Retinol <=> CoA + Retinyl ester (R02366, EC 2.3.1.76). Catalysed by diacylglycerol O-acyltransferase 1: T265_00228.
- 11-cis-Retinol <=> 11-cis-Retinyl palmitate. Palmitoyl-CoA + 11-cis-Retinol <=> CoA + 11-cis-Retinyl palmitate (R08381, EC 2.3.1.76). Catalysed by diacylglycerol O-acyltransferase 1: T265_00228.
- Retinol <=> Retinal. Retinol + NADP+ <=> Retinal + NADPH + H+ (R08379, EC 1.1.1.300). Catalysed by retinol dehydrogenase 12: T265_03704, T265_03838, T265_07291, T265_11059, T265_11060, T265_15439.
- CoA <=> Acyl-carrier protein. CoA + Apo-[acyl-carrier protein] <=> Adenosine 3',5'-bisphosphate + Acyl-carrier protein (R01625, EC 2.7.8.-). Catalysed by 4'-phosphopantetheinyl transferase: T265_00656.
- Pantetheine 4'-phosphate <=> Dephospho-CoA. Dephospho-CoA + H2O <=> Pantetheine 4'-phosphate + AMP (R03036, EC 3.6.1.9). Catalysed by ectonucleotide pyrophosphatase/phosphodiesterase family member 1/3: T265_04362.
- Malonyl-CoA <=> Very-long-chain 3-oxoacyl-CoA. Very-long-chain acyl-CoA + Malonyl-CoA <=> Very-long-chain 3-oxoacyl-CoA + CO2 + CoA (R10825, EC 2.3.1.199). Catalysed by elongation of very long chain fatty acids protein 1: T265_08976; elongation of very long chain fatty acids protein 7: T265_16087.
- Carnosine <=> beta-Alanyl-N(pi)-methyl-L-histidine. S-Adenosyl-L-methionine + Carnosine <=> S-Adenosyl-L-homocysteine + beta-Alanyl-N(pi)-methyl-L-histidine (R02144, EC 2.1.1.22). Catalysed by carnosine N-methyltransferase: T265_07808.
- beta-Alanine <=> Carnosine. Carnosine + H2O <=> beta-Alanine + L-Histidine (R01166, EC 3.4.13.18). Catalysed by cytosolic nonspecific dipeptidase: T265_06073.
- Propanoyl-CoA <=> 2-Methylacetoacetyl-CoA. Propanoyl-CoA + Acetyl-CoA <=> CoA + 2-Methylacetoacetyl-CoA (R00927, EC 2.3.1.16). Catalysed by acetyl-CoA acyltransferase: T265_10899.
- 2-Oxoglutaramate <=> 2-Oxoglutarate. 2-Oxoglutaramate + H2O <=> 2-Oxoglutarate + Ammonia (R00269, EC 3.5.1.3). Catalysed by omega-amidase: T265_10481.
- L-Glutamate <=> (S)-1-Pyrroline-5-carboxylate. (S)-1-Pyrroline-5-carboxylate + NAD+ + 2 H2O <=> L-Glutamate + NADH + H+ (R00707, EC 1.2.1.88). Catalysed by 1-pyrroline-5-carboxylate dehydrogenase: T265_05082.
- 2-Oxoglutarate <=> L-Glutamate. L-Glutamate + NAD+ + H2O <=> 2-Oxoglutarate + Ammonia + NADH + H+ (R00243, EC 1.4.1.3). Catalysed by glutamate dehydrogenase (NAD(P)+): T265_01567.
- (4R)-4-Hydroxy-2-oxoglutarate <=> L-erythro-4-Hydroxyglutamate. L-erythro-4-Hydroxyglutamate + 2-Oxoglutarate <=> (4R)-4-Hydroxy-2-oxoglutarate + L-Glutamate (R05052, EC 2.6.1.1). Catalysed by aspartate aminotransferase, cytoplasmic: T265_01360.
- L-erythro-4-Hydroxyglutamate <=> L-1-Pyrroline-3-hydroxy-5-carboxylate. L-1-Pyrroline-3-hydroxy-5-carboxylate + NAD+ + 2 H2O <=> L-erythro-4-Hydroxyglutamate + NADH + H+ (R04444, EC 1.2.1.88). Catalysed by 1-pyrroline-5-carboxylate dehydrogenase: T265_05082.
- L-erythro-4-Hydroxyglutamate <=> L-1-Pyrroline-3-hydroxy-5-carboxylate. L-1-Pyrroline-3-hydroxy-5-carboxylate + NADP+ + 2 H2O <=> L-erythro-4-Hydroxyglutamate + NADPH + H+ (R04445, EC 1.2.1.88). Catalysed by 1-pyrroline-5-carboxylate dehydrogenase: T265_05082.
- L-erythro-4-Hydroxyglutamate <=> L-4-Hydroxyglutamate semialdehyde. L-erythro-4-Hydroxyglutamate + NADH + H+ <=> L-4-Hydroxyglutamate semialdehyde + NAD+ + H2O (R05051, EC 1.2.1.88). Catalysed by 1-pyrroline-5-carboxylate dehydrogenase: T265_05082.
- Pyridoxine <=> Pyridoxine phosphate. ATP + Pyridoxine <=> ADP + Pyridoxine phosphate (R01909, EC 2.7.1.35). Catalysed by pyridoxine kinase: T265_10628.
- D-Aspartate <=> Oxaloacetate. D-Aspartate + H2O + Oxygen <=> Oxaloacetate + Ammonia + Hydrogen peroxide (R00359, EC 1.4.3.1). Catalysed by D-aspartate oxidase: T265_00312.
- Acetate <=> Acetyl adenylate. ATP + Acetate <=> Diphosphate + Acetyl adenylate (R00316, EC 6.2.1.1). Catalysed by acetyl-CoA synthetase: T265_00281.
- Acetyl adenylate <=> Acetyl-CoA. Acetyl adenylate + CoA <=> AMP + Acetyl-CoA (R00236, EC 6.2.1.1). Catalysed by acetyl-CoA synthetase: T265_00281.
- Acetaldehyde <=> Acetate. Acetaldehyde + NAD+ + H2O <=> Acetate + NADH + H+ (R00710, EC 1.2.1.3). Catalysed by aldehyde dehydrogenase (NAD+): T265_11661, T265_13487, T265_14294; aldehyde dehydrogenase family 9 member A1: T265_08551.
- Acetyl phosphate <=> Acetate. Acetyl phosphate + H2O <=> Acetate + Orthophosphate (R00317, EC 3.6.1.7). Catalysed by acylphosphatase: T265_09814.
- Pyruvate <=> Acetyl-CoA. Pyruvate + CoA + NAD+ <=> Acetyl-CoA + CO2 + NADH + H+ (R00209, EC 1.2.1.104). Catalysed by pyruvate dehydrogenase E1 component subunit alpha: T265_01591, T265_07717; pyruvate dehydrogenase E1 component subunit beta: T265_11829; dihydrolipoyl dehydrogenase: T265_09297; pyruvate dehydrogenase E2 component (dihydrolipoyllysine-residue acetyltransferase): T265_02080.
- Pyruvate <=> (S)-Lactate. (S)-Lactate + NAD+ <=> Pyruvate + NADH + H+ (R00703, EC 1.1.1.27). Catalysed by L-lactate dehydrogenase: T265_09045, T265_09046, T265_09047, T265_09243, T265_09244.
- Pyruvate <=> L-Cysteine. L-Cysteine + H2O <=> Hydrogen sulfide + Pyruvate + Ammonia (R00782, EC 4.4.1.1, 4.4.1.13). Catalysed by kynurenine---oxoglutarate transaminase / cysteine-S-conjugate beta-lyase / glutamine---phenylpyruvate transaminase: T265_13324; cystathionine gamma-lyase: T265_04600.
- L-Cystine <=> Thiocysteine. L-Cystine + H2O <=> Pyruvate + Ammonia + Thiocysteine (R02408, EC 4.4.1.1, 4.4.1.13). Catalysed by kynurenine---oxoglutarate transaminase / cysteine-S-conjugate beta-lyase / glutamine---phenylpyruvate transaminase: T265_13324; cystathionine gamma-lyase: T265_04600.
- L-Cysteate <=> 3-Sulfopyruvate. L-Cysteate + 2-Oxoglutarate <=> 3-Sulfopyruvate + L-Glutamate (R02433, EC 2.6.1.1). Catalysed by aspartate aminotransferase, cytoplasmic: T265_01360.
- 3-Sulfinylpyruvate <=> 3-Sulfino-L-alanine. 3-Sulfino-L-alanine + 2-Oxoglutarate <=> 3-Sulfinylpyruvate + L-Glutamate (R02619, EC 2.6.1.1). Catalysed by aspartate aminotransferase, cytoplasmic: T265_01360.
- 3-Sulfino-L-alanine <=> L-Cysteine. L-Cysteine + Oxygen <=> 3-Sulfino-L-alanine (R00893, EC 1.13.11.20). Catalysed by cysteine dioxygenase: T265_02066.
- L-Cysteine + [Enzyme]-cysteine <=> [Enzyme]-S-sulfanylcysteine. [Enzyme]-cysteine + L-Cysteine <=> [Enzyme]-S-sulfanylcysteine + L-Alanine (R07460, EC 2.8.1.7). Catalysed by cysteine desulfurase: T265_09067.
- Mercaptopyruvate <=> L-Cysteine. L-Cysteine + 2-Oxoglutarate <=> Mercaptopyruvate + Glutamate (R00896, EC 2.6.1.1). Catalysed by aspartate aminotransferase, cytoplasmic: T265_01360.
- Phosphoenolpyruvate <=> Pyruvate. Nucleoside triphosphate + Pyruvate <=> NDP + Phosphoenolpyruvate (R02320, EC 2.7.1.40). Catalysed by pyruvate kinase: T265_09878, T265_15233.
- 2-Oxoglutarate <=> Succinyl-CoA. 2-Oxoglutarate + CoA + NAD+ <=> Succinyl-CoA + CO2 + NADH + H+ (R08549, EC 1.2.1.105). Catalysed by 2-oxoglutarate dehydrogenase E1 component: T265_07551; dihydrolipoyl dehydrogenase: T265_09297; 2-oxoglutarate dehydrogenase E2 component (dihydrolipoamide succinyltransferase): T265_11785.
- 2-Methylpropanoyl-CoA <=> 2-Methylprop-2-enoyl-CoA. 2-Methylpropanoyl-CoA + Acceptor <=> 2-Methylprop-2-enoyl-CoA + Reduced acceptor (R02661, EC 1.3.8.5). Catalysed by short-chain 2-methylacyl-CoA dehydrogenase: T265_13702.
- 2-Methylprop-2-enoyl-CoA <=> (S)-3-Hydroxyisobutyryl-CoA. 2-Methylprop-2-enoyl-CoA + H2O <=> (S)-3-Hydroxyisobutyryl-CoA (R04224, EC 4.2.1.17). Catalysed by enoyl-CoA hydratase: T265_07100; enoyl-CoA hydratase / long-chain 3-hydroxyacyl-CoA dehydrogenase: T265_08169.
- (S)-Methylmalonate semialdehyde <=> Propanoyl-CoA. (S)-Methylmalonate semialdehyde + CoA + NAD+ <=> Propanoyl-CoA + CO2 + NADH + H+ (R00935, EC 1.2.1.27). Catalysed by malonate-semialdehyde dehydrogenase (acetylating) / methylmalonate-semialdehyde dehydrogenase: T265_05499.
- (S)-Methylmalonate semialdehyde <=> Methylmalonate. (S)-Methylmalonate semialdehyde + NAD+ + H2O <=> Methylmalonate + NADH + H+ (R03869, EC 1.2.1.3). Catalysed by aldehyde dehydrogenase (NAD+): T265_11661, T265_13487, T265_14294; aldehyde dehydrogenase family 9 member A1: T265_08551.
- (9Z,12Z,15Z)-Octadecatrienoic acid <=> Phosphatidylcholine. Phosphatidylcholine + H2O <=> 1-Acyl-sn-glycero-3-phosphocholine + (9Z,12Z,15Z)-Octadecatrienoic acid (R07859, EC 3.1.1.4). Catalysed by secretory phospholipase A2: T265_05468, T265_05470.
- Phosphatidylcholine <=> Phosphatidate. Phosphatidylcholine + H2O <=> Phosphatidate + Choline (R01310, EC 3.1.4.4). Catalysed by phospholipase D1/2: T265_05014; phospholipase D3/4: T265_07456.
- L-Phenylalanine <=> Phenethylamine. L-Phenylalanine <=> Phenethylamine + CO2 (R00699, EC 4.1.1.28). Catalysed by aromatic-L-amino-acid/L-tryptophan decarboxylase: T265_00374, T265_03298, T265_10507, T265_12524.
- L-Phenylalanine <=> L-Tyrosine. Tetrahydrobiopterin + L-Phenylalanine + Oxygen <=> Dihydrobiopterin + L-Tyrosine + H2O (R01795, EC 1.14.16.1). Catalysed by phenylalanine-4-hydroxylase: T265_04677.
- L-Tyrosine + 3,4-Dihydroxy-L-phenylalanine <=> Dopaquinone. 3,4-Dihydroxy-L-phenylalanine + L-Tyrosine + Oxygen <=> Dopaquinone + 3,4-Dihydroxy-L-phenylalanine + H2O (R02078, EC 1.14.18.1). Catalysed by tyrosinase: T265_06081, T265_07191, T265_08937.
- Mandelonitrile <=> Prunasin. Prunasin + H2O <=> Mandelonitrile + D-Glucose (R02558, EC 3.2.1.21). Catalysed by beta-glucosidase: T265_00237.
- Prunasin <=> Amygdalin. Prunasin + D-Glucose <=> Amygdalin + H2O (R02985, EC 3.2.1.21). Catalysed by beta-glucosidase: T265_00237.
- Quercetin <=> Isoquercitrin. Isoquercitrin + H2O <=> Quercetin + beta-D-Glucose (R13065, EC 3.2.1.21). Catalysed by beta-glucosidase: T265_00237.
- 2,3-Bisphospho-D-glycerate <=> 2-Phospho-D-glycerate. 2,3-Bisphospho-D-glycerate + H2O <=> 2-Phospho-D-glycerate + Orthophosphate (R09532, EC 3.1.3.80). Catalysed by multiple inositol-polyphosphate phosphatase / 2,3-bisphosphoglycerate 3-phosphatase: T265_01827.
- GTP <=> GMP. GTP + H2O <=> GMP + Diphosphate (R00426, EC 3.6.1.9). Catalysed by ectonucleotide pyrophosphatase/phosphodiesterase family member 1/3: T265_04362.
- GMP <=> GDP. GDP + H2O <=> GMP + Orthophosphate (R00328, EC 3.6.1.5, 3.6.1.6). Catalysed by apyrase: T265_06976; ectonucleoside triphosphate diphosphohydrolase 5/6: T265_02300; ectonucleoside triphosphate diphosphohydrolase 4: T265_05129.
- GDP <=> GTP. GTP + H2O <=> GDP + Orthophosphate (R00335, EC 3.6.1.5). Catalysed by apyrase: T265_06976.
- Guanosine 3'-diphosphate 5'-triphosphate <=> Guanosine 3',5'-bis(diphosphate). Guanosine 3'-diphosphate 5'-triphosphate + H2O <=> Guanosine 3',5'-bis(diphosphate) + Orthophosphate (R03409, EC 3.6.1.11). Catalysed by exopolyphosphatase: T265_10531.
- GDP <=> GTP. GTP + Pyruvate <=> GDP + Phosphoenolpyruvate (R00430, EC 2.7.1.40). Catalysed by pyruvate kinase: T265_09878, T265_15233.
- GTP <=> 3',5'-Cyclic GMP. GTP <=> 3',5'-Cyclic GMP + Diphosphate (R00434, EC 4.6.1.1, 4.6.1.2). Catalysed by guanylate cyclase, other: T265_01643, T265_05742, T265_08029, T265_12947, T265_14459, T265_14460; adenylate cyclase 4: T265_02367; adenylate cyclase 9: T265_02194, T265_02366, T265_04534, T265_06551; guanylate cyclase 2F: T265_03564.
- 3',5'-Cyclic GMP <=> GMP. 3',5'-Cyclic GMP + H2O <=> GMP (R01234, EC 3.1.4.17, 3.1.4.35). Catalysed by dual 3',5'-cyclic-AMP and -GMP phosphodiesterase 11: T265_10922; calcium/calmodulin-dependent 3',5'-cyclic nucleotide phosphodiesterase: T265_14545; retinal rod rhodopsin-sensitive cGMP 3',5'-cyclic phosphodiesterase subunit delta: T265_05489; high affinity cGMP-specific 3',5'-cyclic phosphodiesterase 9: T265_03524; cGMP-dependent 3',5'-cyclic phosphodiesterase: T265_00833, T265_14185; cAMP and cAMP-inhibited cGMP 3',5'-cyclic phosphodiesterase 10: T265_09409.
- Guanine <=> GMP. GMP + Diphosphate <=> Guanine + 5-Phospho-alpha-D-ribose 1-diphosphate (R01229, EC 2.4.2.8). Catalysed by hypoxanthine phosphoribosyltransferase: T265_11970, T265_12010, T265_15682.
- Xanthine <=> Xanthosine 5'-phosphate. Xanthosine 5'-phosphate + Diphosphate <=> Xanthine + 5-Phospho-alpha-D-ribose 1-diphosphate (R02142, EC 2.4.2.8). Catalysed by hypoxanthine phosphoribosyltransferase: T265_11970, T265_12010, T265_15682.
- Xanthosine 5'-phosphate <=> Xanthosine. Xanthosine 5'-phosphate + H2O <=> Xanthosine + Orthophosphate (R02719, EC 3.1.3.5). Catalysed by 5'-nucleotidase: T265_09594, T265_12100, T265_12547, T265_12878.
- Xanthosine <=> Xanthine. Xanthosine + Orthophosphate <=> Xanthine + alpha-D-Ribose 1-phosphate (R02297, EC 2.4.2.1). Catalysed by purine-nucleoside phosphorylase: T265_15960.
- dGTP <=> dGMP. dGTP + H2O <=> dGMP + Diphosphate (R01855, EC 3.6.1.-). Catalysed by XTP/dITP diphosphohydrolase: T265_14647.
- Deoxyguanosine <=> dGMP. dGMP + H2O <=> Deoxyguanosine + Orthophosphate (R01968, EC 3.1.3.5, 3.1.3.89). Catalysed by 5'-nucleotidase: T265_09594, T265_12100, T265_12547, T265_12878; 5'-deoxynucleotidase: T265_02472.
- Deoxyguanosine <=> Guanine. Deoxyguanosine + Orthophosphate <=> Guanine + 2-Deoxy-D-ribose 1-phosphate (R01969, EC 2.4.2.1). Catalysed by purine-nucleoside phosphorylase: T265_15960.
- Dihydrofolate <=> Folate. Dihydrofolate + NAD+ <=> Folate + NADH + H+ (R02235, EC 1.5.1.3). Catalysed by dihydrofolate reductase: T265_02929.
- Folate <=> Tetrahydrofolate. Tetrahydrofolate + 2 NAD+ <=> Folate + 2 NADH + 2 H+ (R00937, EC 1.5.1.3). Catalysed by dihydrofolate reductase: T265_02929.
- Folinic acid <=> 5,10-Methenyltetrahydrofolate. ATP + Folinic acid + H+ <=> ADP + Orthophosphate + 5,10-Methenyltetrahydrofolate (R02301, EC 6.3.3.2). Catalysed by 5-formyltetrahydrofolate cyclo-ligase: T265_09967.
- Tetrahydrofolate <=> 10-Formyltetrahydrofolate. L-Methionyl-tRNA + 10-Formyltetrahydrofolate <=> Tetrahydrofolate + N-Formylmethionyl-tRNA (R03940, EC 2.1.2.9). Catalysed by methionyl-tRNA formyltransferase: T265_09573.
- Folate <=> Tetrahydrofolate. Tetrahydrofolate + 2 NADP+ <=> Folate + 2 NADPH + 2 H+ (R00940, EC 1.5.1.3). Catalysed by dihydrofolate reductase: T265_02929.
- Dihydrofolate <=> Folate. Dihydrofolate + NADP+ <=> Folate + NADPH + H+ (R02236, EC 1.5.1.3). Catalysed by dihydrofolate reductase: T265_02929.
- ADP <=> AMP. ADP + H2O <=> AMP + Orthophosphate (R00122, EC 3.6.1.5). Catalysed by apyrase: T265_06976.
- AMP <=> Adenosine. ATP + Adenosine <=> ADP + AMP (R00185, EC 2.7.1.20). Catalysed by adenosine kinase: T265_10359.
- Adenosine <=> Adenine. Adenosine + Orthophosphate <=> Adenine + alpha-D-Ribose 1-phosphate (R01561, EC 2.4.2.1). Catalysed by purine-nucleoside phosphorylase: T265_15960.
- AMP <=> Adenine. AMP + Diphosphate <=> Adenine + 5-Phospho-alpha-D-ribose 1-diphosphate (R00190, EC 2.4.2.7). Catalysed by adenine phosphoribosyltransferase: T265_09546.
- ATP <=> AMP. ATP + H2O <=> AMP + Diphosphate (R00087, EC 3.6.1.9). Catalysed by ectonucleotide pyrophosphatase/phosphodiesterase family member 1/3: T265_04362.
- ATP <=> 3',5'-Cyclic AMP. ATP <=> 3',5'-Cyclic AMP + Diphosphate (R00089, EC 4.6.1.1). Catalysed by adenylate cyclase 4: T265_02367; adenylate cyclase 9: T265_02194, T265_02366, T265_04534, T265_06551.
- 3',5'-Cyclic AMP <=> AMP. 3',5'-Cyclic AMP + H2O <=> AMP (R00191, EC 3.1.4.17, 3.1.4.53). Catalysed by cAMP-specific phosphodiesterase 4: T265_01838, T265_11168, T265_14927; dual 3',5'-cyclic-AMP and -GMP phosphodiesterase 11: T265_10922; calcium/calmodulin-dependent 3',5'-cyclic nucleotide phosphodiesterase: T265_14545; cGMP-dependent 3',5'-cyclic phosphodiesterase: T265_00833, T265_14185; high affinity cAMP-specific 3',5'-cyclic phosphodiesterase 7: T265_06910; high affinity cAMP-specific and IBMX-insensitive 3',5'-cyclic phosphodiesterase 8: T265_01464; cAMP and cAMP-inhibited cGMP 3',5'-cyclic phosphodiesterase 10: T265_09409.
- dATP <=> dADP. dATP + Pyruvate <=> dADP + Phosphoenolpyruvate (R01138, EC 2.7.1.40). Catalysed by pyruvate kinase: T265_09878, T265_15233.
- dADP <=> dAMP. ATP + dAMP <=> ADP + dADP (R01547, EC 2.7.4.3). Catalysed by adenylate kinase: T265_00194, T265_01857, T265_05508, T265_08007, T265_10351, T265_13835; adenylate kinase: T265_12447; adenylate/nucleoside-diphosphate kinase: T265_01856, T265_03321.
- dAMP <=> Deoxyadenosine. dAMP + H2O <=> Deoxyadenosine + Orthophosphate (R02088, EC 3.1.3.5, 3.1.3.89). Catalysed by 5'-nucleotidase: T265_09594, T265_12100, T265_12547, T265_12878; 5'-deoxynucleotidase: T265_02472.
- Deoxyadenosine <=> Adenine. Deoxyadenosine + Orthophosphate <=> Adenine + 2-Deoxy-D-ribose 1-phosphate (R02557, EC 2.4.2.1). Catalysed by purine-nucleoside phosphorylase: T265_15960.
- Sulfite <=> Sulfate. Sulfite + Oxygen + H2O <=> Sulfate + Hydrogen peroxide (R00533, EC 1.8.3.1). Catalysed by sulfite oxidase: T265_02574.
- Hydrogen sulfide <=> S-Sulfanylglutathione. Hydrogen sulfide + Glutathione + Quinone <=> S-Sulfanylglutathione + Hydroquinone (R11929, EC 1.8.5.8). Catalysed by eukaryotic sulfide quinone oxidoreductase: T265_09176.
- Cob(I)yrinate a,c diamide <=> Adenosyl cobyrinate a,c diamide. Cob(I)yrinate a,c diamide + ATP <=> Adenosyl cobyrinate a,c diamide + Triphosphate (R05220, EC 2.5.1.17). Catalysed by cob(I)alamin adenosyltransferase: T265_14548.
- 1-(5'-Phosphoribosyl)-5-amino-4-imidazolecarboxamide <=> 5-Amino-4-imidazolecarboxyamide. 1-(5'-Phosphoribosyl)-5-amino-4-imidazolecarboxamide + Diphosphate <=> 5-Amino-4-imidazolecarboxyamide + 5-Phospho-alpha-D-ribose 1-diphosphate (R04378, EC 2.4.2.7). Catalysed by adenine phosphoribosyltransferase: T265_09546.
- Hypoxanthine <=> Deoxyinosine. Deoxyinosine + Orthophosphate <=> Hypoxanthine + 2-Deoxy-D-ribose 1-phosphate (R02748, EC 2.4.2.1). Catalysed by purine-nucleoside phosphorylase: T265_15960.
- IMP <=> Hypoxanthine. IMP + Diphosphate <=> Hypoxanthine + 5-Phospho-alpha-D-ribose 1-diphosphate (R01132, EC 2.4.2.8). Catalysed by hypoxanthine phosphoribosyltransferase: T265_11970, T265_12010, T265_15682.
- Dimethylallyl diphosphate <=> tRNA containing 6-isopentenyladenosine. Dimethylallyl diphosphate + tRNA adenine <=> Diphosphate + tRNA containing 6-isopentenyladenosine (R01122, EC 2.5.1.75). Catalysed by tRNA dimethylallyltransferase: T265_05896.
- 3-Methyl-2-oxobutanoic acid <=> [Dihydrolipoyllysine-residue (2-methylpropanoyl)transferase] S-(2-methylpropanoyl)dihydrolipoyllysine. 3-Methyl-2-oxobutanoic acid + Enzyme N6-(lipoyl)lysine <=> [Dihydrolipoyllysine-residue (2-methylpropanoyl)transferase] S-(2-methylpropanoyl)dihydrolipoyllysine + CO2 (R01701, EC 1.2.4.4). Catalysed by 2-oxoisovalerate dehydrogenase E1 component subunit alpha: T265_00678, T265_15971; 2-oxoisovalerate dehydrogenase E1 component subunit beta: T265_09496.
- 2-Oxobutanoate <=> 2-(alpha-Hydroxypropyl)thiamine diphosphate. 2-Oxobutanoate + Thiamin diphosphate <=> 2-(alpha-Hydroxypropyl)thiamine diphosphate + CO2 (R10996, EC 1.2.4.4). Catalysed by 2-oxoisovalerate dehydrogenase E1 component subunit alpha: T265_00678, T265_15971; 2-oxoisovalerate dehydrogenase E1 component subunit beta: T265_09496.
- 2-(alpha-Hydroxypropyl)thiamine diphosphate <=> Enzyme N6-(S-propyldihydrolipoyl)lysine. 2-(alpha-Hydroxypropyl)thiamine diphosphate + Enzyme N6-(lipoyl)lysine <=> Enzyme N6-(S-propyldihydrolipoyl)lysine + Thiamin diphosphate (R10997, EC 1.2.4.4). Catalysed by 2-oxoisovalerate dehydrogenase E1 component subunit alpha: T265_00678, T265_15971; 2-oxoisovalerate dehydrogenase E1 component subunit beta: T265_09496.
- (S)-3-Methyl-2-oxopentanoic acid <=> [Dihydrolipoyllysine-residue (2-methylpropanoyl)transferase] S-(2-methylbutanoyl)dihydrolipoyllysine. (S)-3-Methyl-2-oxopentanoic acid + Enzyme N6-(lipoyl)lysine <=> [Dihydrolipoyllysine-residue (2-methylpropanoyl)transferase] S-(2-methylbutanoyl)dihydrolipoyllysine + CO2 (R04225, EC 1.2.4.4). Catalysed by 2-oxoisovalerate dehydrogenase E1 component subunit alpha: T265_00678, T265_15971; 2-oxoisovalerate dehydrogenase E1 component subunit beta: T265_09496.
- D-Fructose <=> D-Fructose 6-phosphate. ATP + D-Fructose <=> ADP + D-Fructose 6-phosphate (R00760, EC 2.7.1.1). Catalysed by hexokinase: T265_02773, T265_14585.
- D-Fructose 1-phosphate <=> Glycerone phosphate. D-Fructose 1-phosphate <=> Glycerone phosphate + D-Glyceraldehyde (R02568, EC 4.1.2.13). Catalysed by fructose-bisphosphate aldolase, class I: T265_04184, T265_07976, T265_12938.
- alpha-D-Glucose <=> beta-D-Glucose (R01602, EC 5.1.3.3). Catalysed by aldose 1-epimerase: T265_00331.
- beta-D-Glucose <=> beta-D-Glucose 6-phosphate. ATP + beta-D-Glucose <=> ADP + beta-D-Glucose 6-phosphate (R01600, EC 2.7.1.1). Catalysed by hexokinase: T265_02773, T265_14585.
- alpha-D-Glucose 6-phosphate <=> alpha-D-Glucose. alpha-D-Glucose 6-phosphate + H2O <=> alpha-D-Glucose + Orthophosphate (R01788, EC 3.1.3.9). Catalysed by glucose-6-phosphatase: T265_13442.
- CTP <=> CMP. CTP + H2O <=> CMP + Diphosphate (R00515, EC 3.6.1.9). Catalysed by ectonucleotide pyrophosphatase/phosphodiesterase family member 1/3: T265_04362.
- CMP <=> Cytidine. CMP + H2O <=> Cytidine + Orthophosphate (R00511, EC 3.1.3.5). Catalysed by 5'-nucleotidase: T265_09594, T265_12100, T265_12547, T265_12878.
- Cytidine <=> Uridine. Cytidine + H2O <=> Uridine + Ammonia (R01878, EC 3.5.4.5). Catalysed by cytidine deaminase: T265_02284.
- CMP <=> Cytidine. ATP + Cytidine <=> ADP + CMP (R00513, EC 2.7.1.48). Catalysed by uridine kinase: T265_04764, T265_12514.
- CMP <=> Cytidine. UTP + Cytidine <=> UDP + CMP (R00516). Catalysed by uridine kinase: T265_04764, T265_12514.
- CMP <=> Cytidine. GTP + Cytidine <=> GDP + CMP (R00517, EC 2.7.1.48). Catalysed by uridine kinase: T265_04764, T265_12514.
- CMP <=> Cytidine. dATP + Cytidine <=> dADP + CMP (R01548). Catalysed by uridine kinase: T265_04764, T265_12514.
- CMP <=> Cytidine. dGTP + Cytidine <=> dGDP + CMP (R02091). Catalysed by uridine kinase: T265_04764, T265_12514.
- CMP <=> Cytidine. dCTP + Cytidine <=> dCDP + CMP (R02371). Catalysed by uridine kinase: T265_04764, T265_12514.
- CMP <=> Cytidine. dUTP + Cytidine <=> dUDP + CMP (R02372). Catalysed by uridine kinase: T265_04764, T265_12514.
- CTP <=> CDP. CTP + H2O <=> CDP + Orthophosphate (R00569, EC 3.6.1.5). Catalysed by apyrase: T265_06976.
- CDP <=> CMP. ATP + CMP <=> ADP + CDP (R00512, EC 2.7.4.14). Catalysed by UMP-CMP kinase: T265_11361.
- CDP <=> CMP. CDP + H2O <=> CMP + Orthophosphate (R00514, EC 3.6.1.5). Catalysed by apyrase: T265_06976.
- UTP <=> UDP. UTP + H2O <=> UDP + Orthophosphate (R00159, EC 3.6.1.5). Catalysed by apyrase: T265_06976.
- dUDP <=> dUMP. ATP + dUMP <=> ADP + dUDP (R02098, EC 2.7.4.9). Catalysed by dTMP kinase: T265_07866, T265_12745.
- L-Serine <=> Dehydroalanine. L-Serine <=> Dehydroalanine + H2O (R00590, EC 4.3.1.17). Catalysed by L-serine/L-threonine ammonia-lyase: T265_06036.
- L-Serine <=> 5,10-Methylenetetrahydromethanopterin. L-Serine + 5,6,7,8-Tetrahydromethanopterin <=> 5,10-Methylenetetrahydromethanopterin + Glycine + H2O (R09099, EC 2.1.2.1). Catalysed by glycine hydroxymethyltransferase: T265_13383, T265_13385, T265_13768.
- Chitin <=> N-Acetyl-D-glucosamine. Chitin + H2O <=> N-Acetyl-D-glucosamine + Chitin (R01206, EC 3.2.1.14). Catalysed by basic endochitinase B: T265_00876.
- Chitin <=> Chitobiose. Chitin + H2O <=> Chitobiose + Chitin (R02334, EC 3.2.1.14). Catalysed by basic endochitinase B: T265_00876.
- Chitobiose <=> N-Acetyl-D-glucosamine. Chitobiose + H2O <=> 2 N-Acetyl-D-glucosamine (R00022, EC 3.2.1.52). Catalysed by hexosaminidase: T265_05296, T265_14886.
- Uroporphyrinogen I <=> Coproporphyrinogen I. Uroporphyrinogen I <=> Coproporphyrinogen I + 4 CO2 (R04972, EC 4.1.1.37). Catalysed by uroporphyrinogen decarboxylase: T265_01839.
- Heme <=> Cytochrome c. Cytochrome c <=> Apocytochrome c + Heme (R02480, EC 4.4.1.17). Catalysed by cytochrome c heme-lyase: T265_09929.
- Heme <=> Heme O. Heme + H2O + trans,trans-Farnesyl diphosphate <=> Heme O + Diphosphate (R07411, EC 2.5.1.141). Catalysed by heme o synthase: T265_10288.
- Heme O <=> Heme A. Heme O + H2O + 2 Acceptor <=> Heme A + 2 Reduced acceptor (R07412, EC 1.17.99.9). Catalysed by heme a synthase: T265_09076.
- L-Proline <=> Hydroxyproline. L-Proline + 2-Oxoglutarate + Oxygen <=> Hydroxyproline + Succinate + CO2 (R01252, EC 1.14.11.2). Catalysed by prolyl 4-hydroxylase: T265_01562.
- Hydroxyproline <=> L-1-Pyrroline-3-hydroxy-5-carboxylate. Hydroxyproline + NAD+ <=> L-1-Pyrroline-3-hydroxy-5-carboxylate + NADH + H+ (R03291, EC 1.5.1.2). Catalysed by pyrroline-5-carboxylate reductase: T265_06451.
- Hydroxyproline <=> L-1-Pyrroline-3-hydroxy-5-carboxylate. Hydroxyproline + NADP+ <=> L-1-Pyrroline-3-hydroxy-5-carboxylate + NADPH + H+ (R03293, EC 1.5.1.2). Catalysed by pyrroline-5-carboxylate reductase: T265_06451.
- alpha-D-Ribose 1-phosphate <=> D-Ribose 5-phosphate (R01057, EC 5.4.2.2, 5.4.2.7). Catalysed by phosphoglucomutase: T265_09883; phosphoglucomutase / phosphopentomutase: T265_00750.
- UMP <=> UTP. UTP + H2O <=> UMP + Diphosphate (R00662, EC 3.6.1.9). Catalysed by ectonucleotide pyrophosphatase/phosphodiesterase family member 1/3: T265_04362.
- UMP <=> Uridine. UMP + H2O <=> Uridine + Orthophosphate (R00963, EC 3.1.3.5). Catalysed by 5'-nucleotidase: T265_09594, T265_12100, T265_12547, T265_12878.
- UMP <=> Uridine. UTP + Uridine <=> UDP + UMP (R00967). Catalysed by uridine kinase: T265_04764, T265_12514.
- UMP <=> Uridine. GTP + Uridine <=> GDP + UMP (R00968, EC 2.7.1.48). Catalysed by uridine kinase: T265_04764, T265_12514.
- UMP <=> Uridine. ITP + Uridine <=> IDP + UMP (R00970). Catalysed by uridine kinase: T265_04764, T265_12514.
- UMP <=> Uridine. dGTP + Uridine <=> dGDP + UMP (R01880). Catalysed by uridine kinase: T265_04764, T265_12514.
- UMP <=> Uridine. dTTP + Uridine <=> dTDP + UMP (R02097). Catalysed by uridine kinase: T265_04764, T265_12514.
- UMP <=> Uridine. dCTP + Uridine <=> dCDP + UMP (R02327). Catalysed by uridine kinase: T265_04764, T265_12514.
- UMP <=> Uridine. dUTP + Uridine <=> dUDP + UMP (R02332). Catalysed by uridine kinase: T265_04764, T265_12514.
- Riboflavin <=> FMN. FMN + H2O <=> Riboflavin + Orthophosphate (R00548, EC 3.1.3.2). Catalysed by lysosomal acid phosphatase: T265_00653, T265_08935, T265_13517.
- FAD <=> FMN. FAD + H2O <=> AMP + FMN (R00160, EC 3.6.1.9). Catalysed by ectonucleotide pyrophosphatase/phosphodiesterase family member 1/3: T265_04362.
- Thiamin diphosphate <=> Thiamin monophosphate. Thiamin diphosphate + H2O <=> Thiamin monophosphate + Orthophosphate (R00615, EC 3.6.1.15). Catalysed by nucleoside-triphosphatase: T265_07936.
- Thiamin diphosphate <=> Thiamin triphosphate. Thiamin diphosphate + ADP <=> Thiamin triphosphate + AMP (R11319, EC 2.7.4.3). Catalysed by adenylate kinase: T265_00194, T265_01857, T265_05508, T265_08007, T265_10351, T265_13835.
- 1-Phosphatidyl-D-myo-inositol <=> Inositol 1-phosphate. 1-Phosphatidyl-D-myo-inositol + H2O <=> Inositol 1-phosphate + 1,2-Diacyl-sn-glycerol (R03332, EC 3.1.4.11). Catalysed by phosphatidylinositol phospholipase C, beta: T265_05106.
- Inositol 1-phosphate <=> myo-Inositol. Inositol 1-phosphate + H2O <=> myo-Inositol + Orthophosphate (R01185, EC 3.1.3.25). Catalysed by myo-inositol-1(or 4)-monophosphatase: T265_13808.
- myo-Inositol + CDP-diacylglycerol <=> 1-Phosphatidyl-D-myo-inositol. CDP-diacylglycerol + myo-Inositol <=> CMP + 1-Phosphatidyl-D-myo-inositol (R01802, EC 2.7.8.11). Catalysed by CDP-diacylglycerol--inositol 3-phosphatidyltransferase: T265_11824, T265_12624.
- 1-Phosphatidyl-D-myo-inositol <=> 1-Phosphatidyl-1D-myo-inositol 3-phosphate. ATP + 1-Phosphatidyl-D-myo-inositol <=> ADP + 1-Phosphatidyl-1D-myo-inositol 3-phosphate (R03362, EC 2.7.1.137, 2.7.1.154). Catalysed by phosphatidylinositol 3-kinase: T265_03302; phosphatidylinositol-4-phosphate 3-kinase: T265_02553.
